Lactobacillus plantarum 2165 (Tjmoutinho/Lactobacillus): Reactions with no subsystem (part 1 of 2)
Organism: Lactiplantibacillus plantarum 2165
279 reactions and 260 genes.

- H2O + N-Acyl-L-aspartate <=> L-Aspartate + Carboxylic acid in the cytosol. N-Acyl-L-aspartate amidohydrolase (EC 3.5.1.15), encoded by 1385855_._3_._peg_._935.
- H2O + gly-asp-L <=> Glycine + L-Aspartate in the cytosol. aminopeptidase (EC 3.4.13.18), encoded by 1385855_._3_._peg_._3110 or 1385855_._3_._peg_._407.
- H2O + Gly-Phe <=> Glycine + L-Phenylalanine in the cytosol. Gly-Phe aminopeptidase (EC 3.4.11.2), encoded by 1385855_._3_._peg_._3110 or 1385855_._3_._peg_._407.
- H2O + L-alanylglycine <=> Glycine + L-Alanine in the cytosol. aminopeptidase (EC 3.4.13.18), encoded by 1385855_._3_._peg_._3110 or 1385855_._3_._peg_._407.
- H2O + Gly-Tyr <=> Glycine + L-Tyrosine in the cytosol. Gly-Try aminopeptidase (EC 3.4.11.2), encoded by 1385855_._3_._peg_._3110 or 1385855_._3_._peg_._407.
- H2O + Gly-Gln <=> Glycine + L-Glutamine in the cytosol. aminopeptidase (EC 3.4.13.18), encoded by 1385855_._3_._peg_._3110 or 1385855_._3_._peg_._407.
- H2O + Gly-Cys <=> Glycine + L-Cysteine in the cytosol. Gly-Cys aminopeptidase (EC 3.4.11.2), encoded by 1385855_._3_._peg_._3110 or 1385855_._3_._peg_._407.
- H2O + gly-glu-L <=> L-Glutamate + Glycine in the cytosol. methionyl aminopeptidase, encoded by 1385855_._3_._peg_._3110 or 1385855_._3_._peg_._407.
- ATP + L-Glutamate + 10-Formyltetrahydrofolate => ADP + Phosphate + H+ + 10-Formyl-THF-L-glutamate in the cytosol. 10-Formyltetrahydrofolate:L-glutamate ligase (ADP-forming) (EC 6.3.2.12, 6.3.2.17), encoded by (1385855_._3_._peg_._1472 or 1385855_._3_._peg_._3198 or 1385855_._3_._peg_._3199 or 1385855_._3_._peg_._3200) and (1385855_._3_._peg_._1472 or 1385855_._3_._peg_._3198 or 1385855_._3_._peg_._3199 or 1385855_._3_._peg_._3200).
- H2O + ala-L-glu-L <=> L-Glutamate + L-Alanine in the cytosol. methionyl aminopeptidase, encoded by 1385855_._3_._peg_._3110 or 1385855_._3_._peg_._407.
- 2-Oxoglutarate + 4-Hydroxy-L-glutamate <=> L-Glutamate + 4-Hydroxy-2-oxoglutarate in the cytosol. 4-Hydroxy-L-glutamate:2-oxoglutarate aminotransferase (EC 2.6.1.23), encoded by 1385855_._3_._peg_._1206 or 1385855_._3_._peg_._1207 or 1385855_._3_._peg_._1493 or 1385855_._3_._peg_._1495 or 1385855_._3_._peg_._3079 or 1385855_._3_._peg_._37 or 1385855_._3_._peg_._499.
- ATP + L-Glutamate + H+ <=> ADP + L-Glutamyl 1-phosphate in the cytosol. ATP:L-glutamate 1-phosphotransferase (EC 2.7.2.13), encoded by 1385855_._3_._peg_._2632.
- 41.2914 ATP + 0.00793966 NAD + 0.00793966 NADP + 0.00793966 CoA + 0.00793966 FAD + 0.00793966 Pyridoxal phosphate + 0.00793966 S-Adenosyl-L-methionine + 0.261005 L-Glutamate + 0.00793966 Heme + 0.00793966 Mn2+ + 0.409331 Glycine + 0.00793966 Zn2+ + 0.267561 L-Alanine + 0.0424026 GTP + 0.323695 L-Lysine + 0.148326 L-Aspartate + 0.00793966 GSH + 0.00793966 Sulfate + 0.193398 L-Arginine + 0.0261242 CTP + 0.261005 L-Glutamine + 0.216753 L-Serine + 0.00793966 TPP + 0.00793966 Cu2+ + 0.113498 L-Methionine + 0.0282247 UTP + 0.00793966 Ca2+ + 0.0544956 L-Tryptophan + 0.176189 L-Phenylalanine + 41.257 H+ + 0.11104 L-Tyrosine + 0.056954 L-Cysteine + 0.00793966 Tetrahydrofolate + 0.00793966 Cl- + 0.34746 L-Leucine + 0.0149156 dATP + 0.00793966 Putrescine + 0.0819482 L-Histidine + 0.161028 L-Proline + 0.148326 L-Asparagine + 0.00793966 Co2+ + 0.307716 L-Valine + 0.186842 L-Threonine + 0.00793966 Calomide + 0.00793966 10-Formyltetrahydrofolate + 0.00793966 K+ + 0.00793966 Riboflavin + 0.0119593 dGTP + 0.00793966 Mg + 0.00793966 Spermidine + 0.270429 L-Isoleucine + 0.00793966 5-Methyltetrahydrofolate + 0.0119593 dCTP + 0.0149156 TTP + 0.00793966 Siroheme + 0.00180606 Bactoprenyl diphosphate + 0.00793966 Fe2+ + 0.00793966 fe3 + 0.00180606 tcam + 0.00793966 ACP + 0.00793966 2-Demethylmenaquinone 8 + 0.00793966 Menaquinone 8 + 0.00858713 phosphatidylethanolamine dioctadecanoyl + 0.00858713 Phosphatidylglycerol dioctadecanoyl + 0.00793966 Ubiquinone-8 + 0.00180606 Peptidoglycan polymer (n subunits) + 0.00180606 glycerol teichoic acid (n=45), linked, unsubstituted + 0.00180606 glycerol teichoic acid (n=45), linked, D-ala substituted + 0.00180606 glycerol teichoic acid (n=45), linked, glucose substituted + 0.00858713 Diisoheptadecanoylphosphatidylethanolamine + 0.00858713 Dianteisoheptadecanoylphosphatidylethanolamine + 0.00858713 Diisoheptadecanoylphosphatidylglycerol + 0.00858713 Dianteisoheptadecanoylphosphatidylglycerol + 0.00180606 Stearoyllipoteichoic acid (n=24), linked, unsubstituted + 0.00180606 Isoheptadecanoyllipoteichoic acid (n=24), linked, unsubstituted + 0.00180606 Anteisoheptadecanoyllipoteichoic acid (n=24), linked, unsubstituted + 0.00180606 Stearoyllipoteichoic acid (n=24), linked, glucose substituted + 0.00180606 Isoheptadecanoyllipoteichoic acid (n=24), linked, glucose substituted + 0.00180606 Anteisoheptadecanoyllipoteichoic acid (n=24), linked, glucose substituted + 0.00180606 Stearoyllipoteichoic acid (n=24), linked, N-acetyl-D-glucosamine + 0.00180606 Isoheptadecanoyllipoteichoic acid (n=24), linked, N-acetyl-D-glucosamine + 0.00180606 Anteisoheptadecanoyllipoteichoic acid (n=24), linked, N-acetyl-D-glucosamine + 0.00180606 Stearoyllipoteichoic acid (n=24), linked, D-alanine substituted + 0.00180606 Isoheptadecanoyllipoteichoic acid (n=24), linked, D-alanine substituted + 0.00180606 Anteisoheptadecanoyllipoteichoic acid (n=24), linked, D-alanine substituted + 0.00858713 Stearoylcardiolipin (B. subtilis) + 0.00858713 Isoheptadecanoylcardiolipin (B. subtilis) + 0.00858713 Anteisoheptadecanoylcardiolipin (B. subtilis) + Protein biosynthesis + DNA replication + RNA transcription => 45.354 H2O + 41.257 ADP + 41.2491 Phosphate + 0.184896 PPi + 0.00793966 Dimethylbenzimidazole + 0.00793966 Cobinamide + Biomass + 0.00793966 apo-ACP + 0.00722423 Peptidoglycan polymer (n-1 subunits) in the cytosol. GramPositiveBiomass auto biomass, no gene assigned.
- Prenol-45n teichoic acid-glucose substituted + Peptidoglycan polymer (n-1 subunits) <=> H+ + Undecaprenylphosphate + glycerol teichoic acid (n=45), linked, glucose substituted in the cytosol. Teichoic acid (glucose substituted) export (EC 3.6.3.40), encoded by 1385855_._3_._peg_._2147 and 1385855_._3_._peg_._2148.
- Prenol-45n teichoic acid + Peptidoglycan polymer (n-1 subunits) <=> H+ + Undecaprenylphosphate + glycerol teichoic acid (n=45), linked, unsubstituted in the cytosol. Teichoic acid (unsubstituted) export (EC 3.6.3.40), encoded by 1385855_._3_._peg_._2147 and 1385855_._3_._peg_._2148.
- Prenol-45n teichoic acid-alanine substituted + Peptidoglycan polymer (n-1 subunits) <=> H+ + Undecaprenylphosphate + glycerol teichoic acid (n=45), linked, D-ala substituted in the cytosol. Teichoic acid (D-alanine substituted) export (EC 3.6.3.40), encoded by 1385855_._3_._peg_._2147 and 1385855_._3_._peg_._2148.
- Undecaprenyl-diphospho-N-acetylmuramoyl--N-acetylglucosamine-L-ala-D-glu-meso-2-6-diaminopimeloyl-D-ala-D-ala + Peptidoglycan polymer (n-1 subunits) <=> Bactoprenyl diphosphate + Peptidoglycan polymer (n subunits) in the cytosol. Peptidoglycan subunit synthesis, encoded by 1385855_._3_._peg_._1498 or 1385855_._3_._peg_._1499 or 1385855_._3_._peg_._208.
- H2O + ala-L-Thr-L <=> L-Alanine + L-Threonine in the cytosol. methionyl aminopeptidase, encoded by 1385855_._3_._peg_._3110 or 1385855_._3_._peg_._407.
- H2O + Ala-Gln <=> L-Alanine + L-Glutamine in the cytosol. aminopeptidase (EC 3.4.13.18), encoded by 1385855_._3_._peg_._3110 or 1385855_._3_._peg_._407.
- H2O + ala-L-asp-L <=> L-Alanine + L-Aspartate in the cytosol. aminopeptidase (EC 3.4.13.18), encoded by 1385855_._3_._peg_._3110 or 1385855_._3_._peg_._407.
- H2O + Ala-His <=> L-Alanine + L-Histidine in the cytosol. aminopeptidase (EC 3.4.13.18), encoded by 1385855_._3_._peg_._3110 or 1385855_._3_._peg_._407.
- H2O + H+ + met-L-ala-L <=> L-Alanine + L-Methionine in the cytosol. methionyl aminopeptidase, encoded by 1385855_._3_._peg_._3110 or 1385855_._3_._peg_._407.
- H2O + Gly-Met <=> Glycine + L-Methionine in the cytosol. aminopeptidase (EC 3.4.13.18), encoded by 1385855_._3_._peg_._3110 or 1385855_._3_._peg_._407.
- H2O + Gly-Leu <=> Glycine + L-Leucine in the cytosol. Gly-Leu aminopeptidase (EC 3.4.11.2), encoded by 1385855_._3_._peg_._3110 or 1385855_._3_._peg_._407.
- H2O + Glycodeoxycholate <=> Glycine + Deoxycholate in the cytosol. Glycodeoxycholate amidohydrolase (EC 3.5.1.24), encoded by 1385855_._3_._peg_._463.
- H2O + gly-asn-L <=> Glycine + L-Asparagine in the cytosol. methionyl aminopeptidase, encoded by 1385855_._3_._peg_._3110 or 1385855_._3_._peg_._407.
- H2O + Taurodeoxycholate <=> Taurine + Deoxycholate in the cytosol. Taurodeoxycholate amidohydrolase (EC 3.5.1.24), encoded by 1385855_._3_._peg_._463.
- H2O + 2 NAD + L-Histidinol <=> 2 NADH + 3 H+ + L-Histidine in the cytosol. L-Histidinol:NAD+ oxidoreductase (EC 1.1.1.23), encoded by 1385855_._3_._peg_._2753.
- ATP + L-Tyrosine + L-Cysteine + 1-deoxy-D-xylulose5-phosphate => H2O + CO2 + PPi + AMP + L-Alanine + 2 H+ + 4-Methyl-5--2-phosphoethyl-thiazole + 4-Hydroxy-benzylalcohol in the cytosol. thiazole phosphate synthesis, encoded by 1385855_._3_._peg_._1375.
- Succinate + H+ + Cystathionine <=> L-Cysteine + O-Succinyl-L-homoserine in the cytosol. O-Succinyl-L-homoserine succinate-lyase (adding cysteine) (EC 2.5.1.48), encoded by 1385855_._3_._peg_._607.
- H2O + O-Acylcarnitine <=> Carboxylic acid + H+ + Carnitine in the cytosol. O-Acylcarnitine acylhydrolase (EC 3.1.1.28), encoded by 1385855_._3_._peg_._1963.
- H2O + Amide <=> NH3 + Carboxylic acid in the cytosol. rxn07056 (EC 3.5.1.1, 3.5.1.12, 3.5.1.19), encoded by 1385855_._3_._peg_._1128 or 1385855_._3_._peg_._1872 or 1385855_._3_._peg_._2741 or 1385855_._3_._peg_._3047.
- 24 UDP-glucose + Palmitoyllipoteichoic acid (n=24), linked, unsubstituted <=> 24 UDP + Palmitoyllipoteichoic acid (n=24), linked, glucose substituted in the cytosol. palmitoyl-lipoteichoic acid synthesis (n=24), linked, glucose substituted (EC 2.4.1.52), encoded by 1385855_._3_._peg_._2069 or 1385855_._3_._peg_._2070 or 1385855_._3_._peg_._2071 or 1385855_._3_._peg_._2072 or 1385855_._3_._peg_._2073 or 1385855_._3_._peg_._2515.
- CoA + Myristoyl-ACP <=> Myristoyl-CoA + ACP in the cytosol. [Acyl-carrier-protein] acetyltransferase, encoded by 1385855_._3_._peg_._1313.
- CoA + H+ + Octodecanoyl-ACP <=> strcoa + ACP in the cytosol. stearyl-ACP:[acyl-carrier-protein] transferase (EC 2.3.1.3), encoded by 1385855_._3_._peg_._1313.
- CoA + 2 H+ + 13-methyl-tetra-decanoyl-ACP <=> fa3coa + ACP in the cytosol. 13-methyl-tetra-decanoyl-ACP:[acyl-carrier-protein] transferase (EC 2.3.1.0), encoded by 1385855_._3_._peg_._1313.
- 2-Methylbutyryl-CoA + ACP <=> CoA + H+ + 2-methylbutyryl-ACP in the cytosol. 2-methylbutanoyl-CoA:[acyl-carrier-protein] transferase (EC 2.3.1.0), encoded by 1385855_._3_._peg_._1313.
- Malonyl-acyl-carrierprotein- + 2-methylbutyryl-ACP => CO2 + ACP + 4-methyl-3-oxo-hexanoyl-ACP in the cytosol. 4-methyl-3-oxo-hexanoyl-ACP:malonyl-[acyl-carrier-protein] C-acyltransferase (decarboxylating) (EC 2.3.1.0), encoded by (1385855_._3_._peg_._1311 or 1385855_._3_._peg_._2007) and 1385855_._3_._peg_._1315.
- Isobutyryl-CoA + ACP <=> CoA + H+ + isobutyryl-ACP in the cytosol. 2-methylpropionyl-CoA:[acyl-carrier-protein] transferase (EC 2.3.1.0), encoded by 1385855_._3_._peg_._1313.
- Malonyl-acyl-carrierprotein- + isobutyryl-ACP => CO2 + ACP + 4-methyl-3-oxo-pentanoyl-ACP in the cytosol. 2-methylpropionyl-ACP:malonyl-[acyl-carrier-protein] C-acyltransferase (decarboxylating) (EC 2.3.1.0), encoded by (1385855_._3_._peg_._1311 or 1385855_._3_._peg_._2007) and 1385855_._3_._peg_._1315.
- CoA + 2 H+ + 14-methyl-hexa-decanoyl-ACP <=> fa12coa + ACP in the cytosol. 14-methyl-hexa-decanoyl-ACP:[acyl-carrier-protein] transferase (EC 2.3.1.0), encoded by 1385855_._3_._peg_._1313.
- fa12coa + 1-anteisoheptadecanoyl-sn-glycerol 3-phosphate => CoA + H+ + 1,2-dianteisoheptadecanoyl-sn-glycerol 3-phosphate in the cytosol. anteisoheptadecanoyl-1-acylglycerol-3-phosphate O-acyltransferase (EC 2.3.1.51), no gene assigned.
- CTP + 1,2-dianteisoheptadecanoyl-sn-glycerol 3-phosphate <=> PPi + H+ + CDP-1,2-dianteisoheptadecanoylglycerol in the cytosol. anteisoheptadecanoyl-phosphatidate cytidylyltransferase (EC 2.7.7.41), encoded by 1385855_._3_._peg_._968.
- Glycerol-3-phosphate + CDP-1,2-dianteisoheptadecanoylglycerol <=> CMP + Dianteisoheptadecanoylphosphatidylglycerophosphate in the cytosol. anteisoheptadecanoyl-CDPdiacylglycerol:sn-glycerol-3-phosphate 3-phosphatidyltransferase (EC 2.7.8.5), encoded by 1385855_._3_._peg_._3182.
- H2O + Dianteisoheptadecanoylphosphatidylglycerophosphate => Phosphate + H+ + Dianteisoheptadecanoylphosphatidylglycerol in the cytosol. anteisoheptadecanoyl-Phosphatidylglycerophosphate phosphohydrolase (EC 3.1.3.27), no gene assigned.
- 2 Dianteisoheptadecanoylphosphatidylglycerol => Glycerol + Anteisoheptadecanoylcardiolipin (B. subtilis) in the cytosol. anteisoheptadecanoyl-cardiolipin synthase, no gene assigned.
- H2O + Glycerophosphoglycerol <=> H+ + Glycerol-3-phosphate + Glycerol in the cytosol. Glycerophosphodiester phosphodiesterase (Glycerophosphoglycerol) (EC 3.1.4.46), encoded by 1385855_._3_._peg_._277 or 1385855_._3_._peg_._422 or 1385855_._3_._peg_._907.
- Glycerol-3-phosphate + CDP-1,2-diisopentadecanoylglycerol <=> CMP + Diisopentadecanoylphosphatidylglycerophosphate in the cytosol. isopentadecanoyl-CDPdiacylglycerol:sn-glycerol-3-phosphate 3-phosphatidyltransferase (EC 2.7.8.5), encoded by 1385855_._3_._peg_._3182.
- Glycerol-3-phosphate + CDP-1,2-dianteisopentadecanoylglycerol <=> CMP + Dianteisopentadecanoylphosphatidylglycerophosphate in the cytosol. anteisopentadecanoyl-CDPdiacylglycerol:sn-glycerol-3-phosphate 3-phosphatidyltransferase (EC 2.7.8.5), encoded by 1385855_._3_._peg_._3182.
- Glycerol-3-phosphate + CDP-1,2-dihexadecanoylglycerol <=> CMP + Phosphatidylglycerophosphate dihexadecanoyl in the cytosol. Phosphatidylglycerol synthase (n-C16:0) (EC 2.7.8.5), encoded by 1385855_._3_._peg_._3182.
- Glycerol-3-phosphate + CDP-1,2-dioctadec-11-enoylglycerol <=> CMP + Phosphatidylglycerophosphate dioctadec-11-enoyl in the cytosol. Phosphatidylglycerol synthase (n-C18:1) (EC 2.7.8.5), encoded by 1385855_._3_._peg_._3182.
- Glycerol-3-phosphate + CDP-1,2-diisohexadecanoylglycerol <=> CMP + Diisohexadecanoylphosphatidylglycerophosphate in the cytosol. isohexadecanoyl-CDPdiacylglycerol:sn-glycerol-3-phosphate 3-phosphatidyltransferase (EC 2.7.8.5), encoded by 1385855_._3_._peg_._3182.
- Glycerol-3-phosphate + CDP-1,2-dioctadecanoylglycerol <=> CMP + Phosphatidylglycerophosphate dioctadecanoyl in the cytosol. Phosphatidylglycerol synthase (n-C18:0) (EC 2.7.8.5), encoded by 1385855_._3_._peg_._3182.
- Glycerol-3-phosphate + CDP-1,2-ditetradec-7-enoylglycerol <=> CMP + Phosphatidylglycerophosphate ditetradec-7-enoyl in the cytosol. Phosphatidylglycerol synthase (n-C14:1) (EC 2.7.8.5), encoded by 1385855_._3_._peg_._3182.
- Glycerol-3-phosphate + CDP-1,2-ditetradecanoylglycerol <=> CMP + Phosphatidylglycerophosphate ditetradecanoyl in the cytosol. Phosphatidylglycerol synthase (n-C14:0) (EC 2.7.8.5), encoded by 1385855_._3_._peg_._3182.
- Glycerol-3-phosphate + CDP-1,2-diisoheptadecanoylglycerol <=> CMP + Diisoheptadecanoylphosphatidylglycerophosphate in the cytosol. isoheptadecanoyl-CDPdiacylglycerol:sn-glycerol-3-phosphate 3-phosphatidyltransferase (EC 2.7.8.5), encoded by 1385855_._3_._peg_._3182.
- H2O + Diisoheptadecanoylphosphatidylglycerophosphate => Phosphate + H+ + Diisoheptadecanoylphosphatidylglycerol in the cytosol. isoheptadecanoyl-Phosphatidylglycerophosphate phosphohydrolase (EC 3.1.3.27), no gene assigned.
- 2 Diisoheptadecanoylphosphatidylglycerol => Glycerol + Isoheptadecanoylcardiolipin (B. subtilis) in the cytosol. isoheptadecanoyl-cardiolipin synthase, no gene assigned.
- Glycerol-3-phosphate + CDP-1,2-diisotetradecanoylglycerol <=> CMP + Diisotetradecanoylphosphatidylglycerophosphate in the cytosol. isotetradecanoyl-CDPdiacylglycerol:sn-glycerol-3-phosphate 3-phosphatidyltransferase (EC 2.7.8.5), encoded by 1385855_._3_._peg_._3182.
- Glycerol-3-phosphate + CDP-1,2-didodecanoylglycerol <=> CMP + Phosphatidylglycerophosphate didodecanoyl in the cytosol. Phosphatidylglycerol synthase (n-C12:0) (EC 2.7.8.5), encoded by 1385855_._3_._peg_._3182.
- Glycerol-3-phosphate + CDP-1,2-dihexadec-9-enoylglycerol <=> CMP + Phosphatidylglycerophosphate dihexadec-9-enoyl in the cytosol. Phosphatidylglycerol synthase (n-C16:1) (EC 2.7.8.5), encoded by 1385855_._3_._peg_._3182.
- Glycerol-3-phosphate + fa12coa => CoA + 1-anteisoheptadecanoyl-sn-glycerol 3-phosphate in the cytosol. anteisoheptadecanoyl-glycerol-3-phosphate O-acyltransferase (EC 2.3.1.15), no gene assigned.
- 2 H+ + Glycerol-3-phosphate + ocdca => H2O + 2-octadecanoyl-sn-glycerol 3-phosphate in the cytosol. Lysophospholipase L2 (2-acylglycerophosphotidate, n-C18:0) (EC 3.1.1.5), no gene assigned.
- H+ + ocdca + 2-octadecanoyl-sn-glycerol 3-phosphate => H2O + 1,2-dioctadecanoyl-sn-glycerol 3-phosphate in the cytosol. Phospholipase A1 (phosphatidate, n-C18:0) (periplasm) (EC 3.1.1.32), no gene assigned.
- CTP + 1,2-dioctadecanoyl-sn-glycerol 3-phosphate <=> PPi + H+ + CDP-1,2-dioctadecanoylglycerol in the cytosol. CDP-diacylglycerol synthetase (n-C18:0) (EC 2.7.7.41), encoded by 1385855_._3_._peg_._968.
- ADP + 1,2-dioctadecanoyl-sn-glycerol 3-phosphate => ATP + 1,2-Diacyl-sn-glycerol dioctadecanoyl in the cytosol. diacylglycerol kinase (n-C18:0) (EC 2.7.1.107), no gene assigned.
- UDP-glucose + 1,2-Diacyl-sn-glycerol dioctadecanoyl => UDP + Monoglucosyl-1,2 distearoylglycerol in the cytosol. stearoyl-UDP-glucosyltransferase (monoglucosyl), no gene assigned.
- UDP-glucose + Monoglucosyl-1,2 distearoylglycerol => UDP + Diglucosyl-1,2 distearoylglycerol in the cytosol. stearoyl-UDP-glucosyltransferase (diglucosyl), no gene assigned.
- 24 CDPglycerol + Diglucosyl-1,2 distearoylglycerol => 24 CMP + 24 H+ + Stearoyllipoteichoic acid (n=24), linked, unsubstituted in the cytosol. stearoyl-lipoteichoic acid synthesis (n=24), linked, unsubstituted (EC 2.7.8.12), no gene assigned.
- 24 UDP-glucose + Stearoyllipoteichoic acid (n=24), linked, unsubstituted <=> 24 UDP + Stearoyllipoteichoic acid (n=24), linked, glucose substituted in the cytosol. stearoyl-lipoteichoic acid synthesis (n=24), linked, glucose substituted (EC 2.4.1.52), encoded by 1385855_._3_._peg_._2069 or 1385855_._3_._peg_._2070 or 1385855_._3_._peg_._2071 or 1385855_._3_._peg_._2072 or 1385855_._3_._peg_._2073 or 1385855_._3_._peg_._2515.
- 24 ATP + 24 D-Alanine + Stearoyllipoteichoic acid (n=24), linked, unsubstituted => 24 PPi + 24 AMP + 48 H+ + Stearoyllipoteichoic acid (n=24), linked, D-alanine substituted in the cytosol. stearoyl-lipoteichoic acid synthesis (n=24), unlinked, D-alanine substituted, encoded by 1385855_._3_._peg_._1003.
- 24 UDP-N-acetylglucosamine + Stearoyllipoteichoic acid (n=24), linked, unsubstituted => 24 UDP + Stearoyllipoteichoic acid (n=24), linked, N-acetyl-D-glucosamine in the cytosol. stearoyl-lipoteichoic acid synthesis (n=24), linked, N-acetylglucosamine substituted (EC 2.7.8.-), no gene assigned.
- Glycerol-3-phosphate + fa11coa => CoA + 1-isoheptadecanoyl-sn-glycerol 3-phosphate in the cytosol. isoheptadecanoyl-glycerol-3-phosphate O-acyltransferase (EC 2.3.1.15), no gene assigned.
- fa11coa + 1-isoheptadecanoyl-sn-glycerol 3-phosphate => CoA + H+ + 1,2-diisoheptadecanoyl-sn-glycerol 3-phosphate in the cytosol. isoheptadecanoyl-1-acylglycerol-3-phosphate O-acyltransferase (EC 2.3.1.51), no gene assigned.
- CTP + 1,2-diisoheptadecanoyl-sn-glycerol 3-phosphate <=> PPi + H+ + CDP-1,2-diisoheptadecanoylglycerol in the cytosol. isoheptadecanoyl-phosphatidate cytidylyltransferase (EC 2.7.7.41), encoded by 1385855_._3_._peg_._968.
- L-Serine + CDP-1,2-diisoheptadecanoylglycerol => CMP + 2 H+ + Diisoheptadecanoylphosphatidylserine in the cytosol. isoheptadecanoyl-CDPdiacylglycerol-serine O-phosphatidyltransferase (EC 2.7.8.8), no gene assigned.
- 2 H+ + Diisoheptadecanoylphosphatidylserine => CO2 + Diisoheptadecanoylphosphatidylethanolamine in the cytosol. isoheptadecanoyl-phosphatidylserine decarboxylase (EC 4.1.1.65), no gene assigned.
- ADP + 1,2-diisoheptadecanoyl-sn-glycerol 3-phosphate => ATP + 1,2-Diisoheptadecanoyl-sn-glycerol in the cytosol. isoheptadecanoyl-Diacylglycerol kinase (EC 2.7.1.107), no gene assigned.
- UDP-glucose + 1,2-Diisoheptadecanoyl-sn-glycerol => UDP + Monoglucosyl-1,2 diisoheptadecanoylglycerol in the cytosol. isoheptadecanoyl-UDP-glucosyltransferase (monoglucosyl), no gene assigned.
- UDP-glucose + Monoglucosyl-1,2 diisoheptadecanoylglycerol => UDP + Diglucosyl-1,2 diisoheptadecanoylglycerol in the cytosol. isoheptadecanoyl-UDP-glucosyltransferase (diglucosyl), no gene assigned.
- 24 CDPglycerol + Diglucosyl-1,2 diisoheptadecanoylglycerol => 24 CMP + 24 H+ + Isoheptadecanoyllipoteichoic acid (n=24), linked, unsubstituted in the cytosol. isoheptadecanoyl-lipoteichoic acid synthesis (n=24), linked, unsubstituted (EC 2.7.8.12), no gene assigned.
- 24 UDP-glucose + Isoheptadecanoyllipoteichoic acid (n=24), linked, unsubstituted <=> 24 UDP + Isoheptadecanoyllipoteichoic acid (n=24), linked, glucose substituted in the cytosol. isoheptadecanoyl-lipoteichoic acid synthesis (n=24), linked, glucose substituted (EC 2.4.1.52), encoded by 1385855_._3_._peg_._2069 or 1385855_._3_._peg_._2070 or 1385855_._3_._peg_._2071 or 1385855_._3_._peg_._2072 or 1385855_._3_._peg_._2073 or 1385855_._3_._peg_._2515.
- 24 ATP + 24 D-Alanine + Isoheptadecanoyllipoteichoic acid (n=24), linked, unsubstituted => 24 PPi + 24 AMP + 48 H+ + Isoheptadecanoyllipoteichoic acid (n=24), linked, D-alanine substituted in the cytosol. isoheptadecanoyl-lipoteichoic acid synthesis (n=24), unlinked, D-alanine substituted, encoded by 1385855_._3_._peg_._1003.
- 24 UDP-N-acetylglucosamine + Isoheptadecanoyllipoteichoic acid (n=24), linked, unsubstituted => 24 UDP + Isoheptadecanoyllipoteichoic acid (n=24), linked, N-acetyl-D-glucosamine in the cytosol. isoheptadecanoyl-lipoteichoic acid synthesis (n=24), linked, N-acetylglucosamine substituted (EC 2.7.8.-), no gene assigned.
- L-Serine + CDP-1,2-dianteisoheptadecanoylglycerol => CMP + 2 H+ + Dianteisoheptadecanoylphosphatidylserine in the cytosol. anteisoheptadecanoyl-CDPdiacylglycerol-serine O-phosphatidyltransferase (EC 2.7.8.8), no gene assigned.
- 2 H+ + Dianteisoheptadecanoylphosphatidylserine => CO2 + Dianteisoheptadecanoylphosphatidylethanolamine in the cytosol. anteisoheptadecanoyl-phosphatidylserine decarboxylase (EC 4.1.1.65), no gene assigned.
- ADP + 1,2-dianteisoheptadecanoyl-sn-glycerol 3-phosphate => ATP + 1,2-Dianteisoheptadecanoyl-sn-glycerol in the cytosol. anteisoheptadecanoyl-Diacylglycerol kinase (EC 2.7.1.107), no gene assigned.
- UDP-glucose + 1,2-Dianteisoheptadecanoyl-sn-glycerol => UDP + Monoglucosyl-1,2 dianteisoheptadecanoylglycerol in the cytosol. anteisoheptadecanoyl-UDP-glucosyltransferase (monoglucosyl), no gene assigned.
- UDP-glucose + Monoglucosyl-1,2 dianteisoheptadecanoylglycerol => UDP + Diglucosyl-1,2 dianteisoheptadecanoylglycerol in the cytosol. anteisoheptadecanoyl-UDP-glucosyltransferase (diglucosyl), no gene assigned.
- 24 CDPglycerol + Diglucosyl-1,2 dianteisoheptadecanoylglycerol => 24 CMP + 24 H+ + Anteisoheptadecanoyllipoteichoic acid (n=24), linked, unsubstituted in the cytosol. anteisoheptadecanoyl-lipoteichoic acid synthesis (n=24), linked, unsubstituted (EC 2.7.8.12), no gene assigned.
- 24 UDP-glucose + Anteisoheptadecanoyllipoteichoic acid (n=24), linked, unsubstituted <=> 24 UDP + Anteisoheptadecanoyllipoteichoic acid (n=24), linked, glucose substituted in the cytosol. anteisoheptadecanoyl-lipoteichoic acid synthesis (n=24), linked, glucose substituted (EC 2.4.1.52), encoded by 1385855_._3_._peg_._2069 or 1385855_._3_._peg_._2070 or 1385855_._3_._peg_._2071 or 1385855_._3_._peg_._2072 or 1385855_._3_._peg_._2073 or 1385855_._3_._peg_._2515.
- 24 ATP + 24 D-Alanine + Anteisoheptadecanoyllipoteichoic acid (n=24), linked, unsubstituted => 24 PPi + 24 AMP + 48 H+ + Anteisoheptadecanoyllipoteichoic acid (n=24), linked, D-alanine substituted in the cytosol. anteisoheptadecanoyl-lipoteichoic acid synthesis (n=24), unlinked, D-alanine substituted, encoded by 1385855_._3_._peg_._1003.
- 24 UDP-N-acetylglucosamine + Anteisoheptadecanoyllipoteichoic acid (n=24), linked, unsubstituted => 24 UDP + Anteisoheptadecanoyllipoteichoic acid (n=24), linked, N-acetyl-D-glucosamine in the cytosol. anteisoheptadecanoyl-lipoteichoic acid synthesis (n=24), linked, N-acetylglucosamine substituted (EC 2.7.8.-), no gene assigned.
- CoA + 2 H+ + 12-methyl-tetra-decanoyl-ACP <=> fa4coa + ACP in the cytosol. 12-methyl-tetra-decanoyl-ACP:[acyl-carrier-protein] transferase (EC 2.3.1.0), encoded by 1385855_._3_._peg_._1313.
- CoA + 2 H+ + 12-methyl-tridecanoyl-ACP <=> fa1coa + ACP in the cytosol. 12-methyl-tridecanoyl-ACP:[acyl-carrier-protein] transferase (EC 2.3.1.0), encoded by 1385855_._3_._peg_._1313.
- CoA + 2 H+ + 15-methyl-hexa-decanoyl-ACP <=> fa11coa + ACP in the cytosol. 15-methyl-hexa-decanoyl-ACP:[acyl-carrier-protein] transferase (EC 2.3.1.0), encoded by 1385855_._3_._peg_._1313.
- CoA + 2 H+ + 14-methyl-pentadecanoyl-ACP <=> fa6coa + ACP in the cytosol. 14-methyl-pentadecanoyl-ACP:[acyl-carrier-protein] transferase (EC 2.3.1.0), encoded by 1385855_._3_._peg_._1313.
- Isovaleryl-CoA + ACP <=> CoA + H+ + isovaleryl-ACP in the cytosol. 3-methylbutanoyl-CoA:[acyl-carrier-protein] transferase (EC 2.3.1.0), encoded by 1385855_._3_._peg_._1313.
- Malonyl-acyl-carrierprotein- + isovaleryl-ACP => CO2 + ACP + 5-methyl-3-oxo-hexanoyl-ACP in the cytosol. 3-methylbutanoyl-ACP:malonyl-[acyl-carrier-protein] C-acyltransferase (decarboxylating) (EC 2.3.1.0), encoded by (1385855_._3_._peg_._1311 or 1385855_._3_._peg_._2007) and 1385855_._3_._peg_._1315.
- NADPH + H+ + 5-methyl-3-oxo-hexanoyl-ACP => NADP + 5-methyl-3-hydroxy-hexanoyl-ACP in the cytosol. 5-methyl-3-oxo-hexanoyl-ACP:NADP+ oxidoreductase (EC 1.1.1.0), no gene assigned.
- 5-methyl-3-hydroxy-hexanoyl-ACP => H2O + 5-methyl-trans-hex-2-enoyl-ACP in the cytosol. 5-methyl-3-hydroxy-hexanoyl-ACP hydro-lyase (EC 4.2.1.0), no gene assigned.
- NADH + H+ + 5-methyl-trans-hex-2-enoyl-ACP => NAD + 5-methyl-hexanoyl-ACP in the cytosol. 5-methyl-trans-hex-2-enoyl-ACP:NAD+ oxidoreductase (A-specific) (EC 1.3.1.0), encoded by 1385855_._3_._peg_._1322.
- Malonyl-acyl-carrierprotein- + 5-methyl-hexanoyl-ACP => CO2 + ACP + 7-methyl-3-oxo-octanoyl-ACP in the cytosol. 5-methyl-hexanoyl-ACP:malonyl-[acyl-carrier-protein] C-acyltransferase (decarboxylating) (EC 2.3.1.0), encoded by (1385855_._3_._peg_._1311 or 1385855_._3_._peg_._2007) and 1385855_._3_._peg_._1315.
- NADPH + H+ + 7-methyl-3-oxo-octanoyl-ACP => NADP + 7-methyl-3-hydroxy-octanoyl-ACP in the cytosol. 7-methyl-3-oxo-octanoyl-ACP:NADP+ oxidoreductase (EC 1.1.1.0), no gene assigned.
- 7-methyl-3-hydroxy-octanoyl-ACP => H2O + 7-methyl-trans-oct-2-enoyl-ACP in the cytosol. 7-methyl-3-hydroxy-octanoyl-ACP hydro-lyase (EC 4.2.1.0), no gene assigned.
- NADH + H+ + 7-methyl-trans-oct-2-enoyl-ACP => NAD + 7-methyl-octanoyl-ACP in the cytosol. 7-methyl-trans-oct-2-enoyl-ACP:NAD+ oxidoreductase (A-specific) (EC 1.3.1.0), encoded by 1385855_._3_._peg_._1322.
- Malonyl-acyl-carrierprotein- + 7-methyl-octanoyl-ACP => CO2 + ACP + 9-methyl-3-oxo-decanoyl-ACP in the cytosol. 7-methyl-octanoyl-ACP:malonyl-[acyl-carrier-protein] C-acyltransferase (decarboxylating) (EC 2.3.1.0), encoded by (1385855_._3_._peg_._1311 or 1385855_._3_._peg_._2007) and 1385855_._3_._peg_._1315.
- NADPH + H+ + 9-methyl-3-oxo-decanoyl-ACP => NADP + 9-methyl-3-hydroxy-decanoyl-ACP in the cytosol. 9-methyl-3-oxo-decanoyl-ACP:NADP+ oxidoreductase (EC 1.1.1.0), no gene assigned.
- 9-methyl-3-hydroxy-decanoyl-ACP => H2O + 9-methyl-trans-dec-2-enoyl-ACP in the cytosol. 9-methyl-3-hydroxy-decanoyl-ACP hydro-lyase (EC 4.2.1.0), no gene assigned.
- NADH + H+ + 9-methyl-trans-dec-2-enoyl-ACP => NAD + 9-methyl-decanoyl-ACP in the cytosol. 9-methyl-trans-dec-2-enoyl-ACP:NAD+ oxidoreductase (A-specific) (EC 1.3.1.0), encoded by 1385855_._3_._peg_._1322.
- Malonyl-acyl-carrierprotein- + 9-methyl-decanoyl-ACP => CO2 + ACP + 11-methyl-3-oxo-dodecanoyl-ACP in the cytosol. 9-methyl-decanoyl-ACP:malonyl-[acyl-carrier-protein] C-acyltransferase (decarboxylating) (EC 2.3.1.0), encoded by (1385855_._3_._peg_._1311 or 1385855_._3_._peg_._2007) and 1385855_._3_._peg_._1315.
- NADPH + H+ + 11-methyl-3-oxo-dodecanoyl-ACP => NADP + 11-methyl-3-hydroxy-dodecanoyl-ACP in the cytosol. 11-methyl-3-oxo-dodecanoyl-ACP:NADP+ oxidoreductase (EC 1.1.1.0), no gene assigned.
- 11-methyl-3-hydroxy-dodecanoyl-ACP => H2O + 11-methyl-trans-dodec-2-enoyl-ACP in the cytosol. 11-methyl-3-hydroxy-dodecanoyl-ACP hydro-lyase (EC 4.2.1.0), no gene assigned.
- NADH + H+ + 11-methyl-trans-dodec-2-enoyl-ACP => NAD + 11-methyl-dodecanoyl-ACP in the cytosol. 11-methyl-trans-dodec-2-enoyl-ACP:NAD+ oxidoreductase (A-specific) (EC 1.3.1.0), encoded by 1385855_._3_._peg_._1322.
- Malonyl-acyl-carrierprotein- + 11-methyl-dodecanoyl-ACP => CO2 + ACP + 13-methyl-3-oxo-tetra-decanoyl-ACP in the cytosol. 11-methyl-dodecanoyl-ACP:malonyl-[acyl-carrier-protein] C-acyltransferase (decarboxylating) (EC 2.3.1.0), encoded by (1385855_._3_._peg_._1311 or 1385855_._3_._peg_._2007) and 1385855_._3_._peg_._1315.
- NADPH + H+ + 13-methyl-3-oxo-tetra-decanoyl-ACP => NADP + 13-methyl-3-hydroxy-tetra-decanoyl-ACP in the cytosol. 13-methyl-3-oxo-tetra-decanoyl-ACP:NADP+ oxidoreductase (EC 1.1.1.0), no gene assigned.
- 13-methyl-3-hydroxy-tetra-decanoyl-ACP => H2O + 13-methyl-trans-tetra-dec-2-enoyl-ACP in the cytosol. 13-methyl-3-hydroxy-tetra-decanoyl-ACP hydro-lyase (EC 4.2.1.0), no gene assigned.
- NADH + H+ + 13-methyl-trans-tetra-dec-2-enoyl-ACP => NAD + 13-methyl-tetra-decanoyl-ACP in the cytosol. 13-methyl-trans-tetra-dec-2-enoyl-ACP:NAD+ oxidoreductase (A-specific) (EC 1.3.1.0), encoded by 1385855_._3_._peg_._1322.
- Malonyl-acyl-carrierprotein- + 13-methyl-tetra-decanoyl-ACP => CO2 + ACP + 15-methyl-3-oxo-hexa-decanoyl-ACP in the cytosol. 13-methyl-tetra-decanoyl-ACP:malonyl-[acyl-carrier-protein] C-acyltransferase (decarboxylating) (EC 2.3.1.0), encoded by (1385855_._3_._peg_._1311 or 1385855_._3_._peg_._2007) and 1385855_._3_._peg_._1315.
- NADPH + H+ + 15-methyl-3-oxo-hexa-decanoyl-ACP => NADP + 15-methyl-3-hydroxy-hexa-decanoyl-ACP in the cytosol. 15-methyl-3-oxo-hexa-decanoyl-ACP:NADP+ oxidoreductase (EC 1.1.1.0), no gene assigned.
- 15-methyl-3-hydroxy-hexa-decanoyl-ACP => H2O + 15-methyl-trans-hexa-dec-2-enoyl-ACP in the cytosol. 15-methyl-3-hydroxy-hexa-decanoyl-ACP hydro-lyase (EC 4.2.1.0), no gene assigned.
- NADH + H+ + 15-methyl-trans-hexa-dec-2-enoyl-ACP => NAD + 15-methyl-hexa-decanoyl-ACP in the cytosol. 15-methyl-trans-hexa-dec-2-enoyl-ACP:NAD+ oxidoreductase (A-specific) (EC 1.3.1.0), encoded by 1385855_._3_._peg_._1322.
- NADPH + H+ + 4-methyl-3-oxo-hexanoyl-ACP => NADP + 4-methyl-3-hydroxy-hexanoyl-ACP in the cytosol. 4-methyl-3-oxo-hexanoyl-ACP:NADP+ oxidoreductase (EC 1.1.1.0), no gene assigned.
- 4-methyl-3-hydroxy-hexanoyl-ACP => H2O + 4-methyl-trans-hex-2-enoyl-ACP in the cytosol. 4-methyl-3-hydroxy-hexanoyl-ACP hydro-lyase (EC 4.2.1.0), no gene assigned.
- NADH + H+ + 4-methyl-trans-hex-2-enoyl-ACP => NAD + 4-methyl-hexanoyl-ACP in the cytosol. 4-methyl-trans-hex-2-enoyl-ACP:NAD+ oxidoreductase (A-specific) (EC 1.3.1.0), encoded by 1385855_._3_._peg_._1322.
- Malonyl-acyl-carrierprotein- + 4-methyl-hexanoyl-ACP => CO2 + ACP + 6-methyl-3-oxo-octanoyl-ACP in the cytosol. 4-methyl-hexanoyl-ACP:malonyl-[acyl-carrier-protein] C-acyltransferase (decarboxylating) (EC 2.3.1.0), encoded by (1385855_._3_._peg_._1311 or 1385855_._3_._peg_._2007) and 1385855_._3_._peg_._1315.
- NADPH + H+ + 6-methyl-3-oxo-octanoyl-ACP => NADP + 6-methyl-3-hydroxy-octanoyl-ACP in the cytosol. 6-methyl-3-oxo-octanoyl-ACP:NADP+ oxidoreductase (EC 1.1.1.0), no gene assigned.
- 6-methyl-3-hydroxy-octanoyl-ACP => H2O + 6-methyl-trans-oct-2-enoyl-ACP in the cytosol. 6-methyl-3-hydroxy-octanoyl-ACP hydro-lyase (EC 4.2.1.0), no gene assigned.
- NADH + H+ + 6-methyl-trans-oct-2-enoyl-ACP => NAD + 6-methyl-octanoyl-ACP in the cytosol. 6-methyl-trans-oct-2-enoyl-ACP:NAD+ oxidoreductase (A-specific) (EC 1.3.1.0), encoded by 1385855_._3_._peg_._1322.
- Malonyl-acyl-carrierprotein- + 6-methyl-octanoyl-ACP => CO2 + ACP + 8-methyl-3-oxo-decanoyl-ACP in the cytosol. 6-methyl-octanoyl-ACP:malonyl-[acyl-carrier-protein] C-acyltransferase (decarboxylating) (EC 2.3.1.0), encoded by (1385855_._3_._peg_._1311 or 1385855_._3_._peg_._2007) and 1385855_._3_._peg_._1315.
- NADPH + H+ + 8-methyl-3-oxo-decanoyl-ACP => NADP + 8-methyl-3-hydroxy-decanoyl-ACP in the cytosol. 8-methyl-3-oxo-decanoyl-ACP:NADP+ oxidoreductase (EC 1.1.1.0), no gene assigned.
- 8-methyl-3-hydroxy-decanoyl-ACP => H2O + 8-methyl-trans-dec-2-enoyl-ACP in the cytosol. 8-methyl-3-hydroxy-decanoyl-ACP hydro-lyase (EC 4.2.1.0), no gene assigned.
- NADH + H+ + 8-methyl-trans-dec-2-enoyl-ACP => NAD + 8-methyl-decanoyl-ACP in the cytosol. 8-methyl-trans-dec-2-enoyl-ACP:NAD+ oxidoreductase (A-specific) (EC 1.3.1.0), encoded by 1385855_._3_._peg_._1322.
- Malonyl-acyl-carrierprotein- + 8-methyl-decanoyl-ACP => CO2 + ACP + 10-methyl-3-oxo-dodecanoyl-ACP in the cytosol. 8-methyl-decanoyl-ACP:malonyl-[acyl-carrier-protein] C-acyltransferase (decarboxylating) (EC 2.3.1.0), encoded by (1385855_._3_._peg_._1311 or 1385855_._3_._peg_._2007) and 1385855_._3_._peg_._1315.
- NADPH + H+ + 10-methyl-3-oxo-dodecanoyl-ACP => NADP + 10-methyl-3-hydroxy-dodecanoyl-ACP in the cytosol. 10-methyl-3-oxo-dodecanoyl-ACP:NADP+ oxidoreductase (EC 1.1.1.0), no gene assigned.
- 10-methyl-3-hydroxy-dodecanoyl-ACP => H2O + 10-methyl-trans-dodec-2-enoyl-ACP in the cytosol. 10-methyl-3-hydroxy-dodecanoyl-ACP hydro-lyase (EC 4.2.1.0), no gene assigned.
- NADH + H+ + 10-methyl-trans-dodec-2-enoyl-ACP => NAD + 10-methyl-dodecanoyl-ACP in the cytosol. 10-methyl-trans-dodec-2-enoyl-ACP:NAD+ oxidoreductase (A-specific) (EC 1.3.1.0), encoded by 1385855_._3_._peg_._1322.
- Malonyl-acyl-carrierprotein- + 10-methyl-dodecanoyl-ACP => CO2 + ACP + 12-methyl-3-oxo-tetra-decanoyl-ACP in the cytosol. 10-methyl-dodecanoyl-ACP:malonyl-[acyl-carrier-protein] C-acyltransferase (decarboxylating) (EC 2.3.1.0), encoded by (1385855_._3_._peg_._1311 or 1385855_._3_._peg_._2007) and 1385855_._3_._peg_._1315.
- NADPH + H+ + 12-methyl-3-oxo-tetra-decanoyl-ACP => NADP + 12-methyl-3-hydroxy-tetra-decanoyl-ACP in the cytosol. 12-methyl-3-oxo-tetra-decanoyl-ACP:NADP+ oxidoreductase (EC 1.1.1.0), no gene assigned.